# Biosynthesis of amino acids - Trichophyton benhamiae
KEGG pathway abe01230
Organism: Trichophyton benhamiae (Eukaryotes > Fungi > Ascomycetes > Eurotiomycetes)
Derived from the reference map by orthology, which does not show that the pathway is active here.
Class: Pathway map

Valine/isoleucine biosynthesis, pyruvate => valine / 2-oxobutanoate => isoleucine (module M00019, complete in this genome)
Step 1: Pyruvate => (S)-2-Acetolactate. (S)-2-Acetolactate + CO2 <=> 2 Pyruvate (R00226, EC 2.2.1.6). Catalysed by acetolactate synthase I/II/III large subunit: ARB_05474; acetolactate synthase I/III small subunit: ARB_01593.
Step 2: (S)-2-Acetolactate <=> 3-Hydroxy-3-methyl-2-oxobutanoic acid (R05071, EC 1.1.1.86). Catalysed by ketol-acid reductoisomerase: ARB_00720.
Step 3: 3-Hydroxy-3-methyl-2-oxobutanoic acid => (R)-2,3-Dihydroxy-3-methylbutanoate. (R)-2,3-Dihydroxy-3-methylbutanoate + NADP+ <=> 3-Hydroxy-3-methyl-2-oxobutanoic acid + NADPH + H+ (R04440, EC 1.1.1.86). Catalysed by ketol-acid reductoisomerase: ARB_00720.
Alternative to steps 2-3: (S)-2-Acetolactate => (R)-2,3-Dihydroxy-3-methylbutanoate. (R)-2,3-Dihydroxy-3-methylbutanoate + NADP+ <=> (S)-2-Acetolactate + NADPH + H+ (R04439, EC 1.1.1.86). Catalysed by ketol-acid reductoisomerase: ARB_00720.
Step 4: (R)-2,3-Dihydroxy-3-methylbutanoate => 3-Methyl-2-oxobutanoic acid. (R)-2,3-Dihydroxy-3-methylbutanoate <=> 3-Methyl-2-oxobutanoic acid + H2O (R04441, EC 4.2.1.9). Catalysed by dihydroxy-acid dehydratase: ARB_00692, ARB_04472.
Step 5: 3-Methyl-2-oxobutanoic acid <=> L-Valine. L-Valine + 2-Oxoglutarate <=> 3-Methyl-2-oxobutanoic acid + L-Glutamate (R01214, EC 2.6.1.42). Catalysed by branched-chain amino acid aminotransferase: ARB_01483, ARB_02672, ARB_02756.
Step 6: New starting compound: 2-Oxobutanoate => (S)-2-Aceto-2-hydroxybutanoate. Pyruvate + 2-Oxobutanoate <=> (S)-2-Aceto-2-hydroxybutanoate + CO2 (R08648, EC 2.2.1.6). Catalysed by acetolactate synthase I/II/III large subunit: ARB_05474; acetolactate synthase I/III small subunit: ARB_01593.
Step 7: (S)-2-Aceto-2-hydroxybutanoate <=> (R)-3-Hydroxy-3-methyl-2-oxopentanoate (R05069, EC 1.1.1.86). Catalysed by ketol-acid reductoisomerase: ARB_00720.
Step 8: (R)-3-Hydroxy-3-methyl-2-oxopentanoate => (R)-2,3-Dihydroxy-3-methylpentanoate. (R)-2,3-Dihydroxy-3-methylpentanoate + NADP+ <=> (R)-3-Hydroxy-3-methyl-2-oxopentanoate + NADPH + H+ (R05068, EC 1.1.1.86). Catalysed by ketol-acid reductoisomerase: ARB_00720.
Step 9: (R)-2,3-Dihydroxy-3-methylpentanoate => (S)-3-Methyl-2-oxopentanoic acid. (R)-2,3-Dihydroxy-3-methylpentanoate <=> (S)-3-Methyl-2-oxopentanoic acid + H2O (R05070, EC 4.2.1.9). Catalysed by dihydroxy-acid dehydratase: ARB_00692, ARB_04472.
Step 10: (S)-3-Methyl-2-oxopentanoic acid <=> L-Isoleucine. L-Isoleucine + 2-Oxoglutarate <=> (S)-3-Methyl-2-oxopentanoic acid + L-Glutamate (R02199, EC 2.6.1.42). Catalysed by branched-chain amino acid aminotransferase: ARB_01483, ARB_02672, ARB_02756.

Methionine biosynthesis, aspartate => homoserine => methionine (module M00017, complete in this genome)
Step 1: L-Aspartate => 4-Phospho-L-aspartate. ATP + L-Aspartate <=> ADP + 4-Phospho-L-aspartate (R00480, EC 2.7.2.4). Catalysed by aspartate kinase: ARB_00882.
Step 2: 4-Phospho-L-aspartate => L-Aspartate 4-semialdehyde. L-Aspartate 4-semialdehyde + Orthophosphate + NADP+ <=> 4-Phospho-L-aspartate + NADPH + H+ (R02291, EC 1.2.1.11). Catalysed by aspartate-semialdehyde dehydrogenase: ARB_04770.
Step 3: L-Aspartate 4-semialdehyde => L-Homoserine. L-Homoserine + NAD+ <=> L-Aspartate 4-semialdehyde + NADH + H+ (R01773, EC 1.1.1.3). Catalysed by homoserine dehydrogenase: ARB_02893. Alternatively: L-Homoserine + NADP+ <=> L-Aspartate 4-semialdehyde + NADPH + H+ (R01775, EC 1.1.1.3). Catalysed by homoserine dehydrogenase: ARB_02893.
Step 4: L-Homoserine => O-Succinyl-L-homoserine. Succinyl-CoA + L-Homoserine <=> CoA + O-Succinyl-L-homoserine (R01777, EC 2.3.1.46). Catalysed by homoserine O-acetyltransferase/O-succinyltransferase: ARB_03982.
Step 5: O-Succinyl-L-homoserine => L-Cystathionine. O-Succinyl-L-homoserine + L-Cysteine <=> L-Cystathionine + Succinate (R03260, EC 2.5.1.48). Catalysed by cystathionine gamma-synthase: ARB_02562.
Step 6: From the product of step 3: L-Homoserine => O-Phospho-L-homoserine. ATP + L-Homoserine <=> ADP + O-Phospho-L-homoserine (R01771, EC 2.7.1.39). Catalysed by homoserine kinase: ARB_01694.
Step 7: O-Phospho-L-homoserine => L-Cystathionine. Reaction R13363. No gene is listed for this step.
Step 8: L-Cystathionine => L-Homocysteine. L-Cystathionine + H2O <=> L-Homocysteine + Ammonia + Pyruvate (R01286, EC 4.4.1.13). Catalysed by cysteine-S-conjugate beta-lyase: ARB_03542.
Step 9: L-Homocysteine => L-Methionine. 5-Methyltetrahydropteroyltri-L-glutamate + L-Homocysteine <=> Tetrahydropteroyltri-L-glutamate + L-Methionine (R04405, EC 2.1.1.14). Catalysed by 5-methyltetrahydropteroyltriglutamate--homocysteine methyltransferase: ARB_01575.

Histidine biosynthesis, PRPP => histidine (module M00026, complete in this genome)
Step 1: 5-Phospho-alpha-D-ribose 1-diphosphate => 1-(5-Phospho-D-ribosyl)-ATP. 1-(5-Phospho-D-ribosyl)-ATP + Diphosphate <=> ATP + 5-Phospho-alpha-D-ribose 1-diphosphate (R01071, EC 2.4.2.17). Catalysed by ATP phosphoribosyltransferase: ARB_02430.
Step 2: 1-(5-Phospho-D-ribosyl)-ATP => Phosphoribosyl-AMP. 1-(5-Phospho-D-ribosyl)-ATP + H2O <=> Phosphoribosyl-AMP + Diphosphate (R04035, EC 3.6.1.31). Catalysed by phosphoribosyl-ATP pyrophosphohydrolase / phosphoribosyl-AMP cyclohydrolase / histidinol dehydrogenase: ARB_00034.
Step 3: Phosphoribosyl-AMP => 5-(5-Phospho-D-ribosylaminoformimino)-1-(5-phosphoribosyl)-imidazole-4-carboxamide. Phosphoribosyl-AMP + H2O <=> 5-(5-Phospho-D-ribosylaminoformimino)-1-(5-phosphoribosyl)-imidazole-4-carboxamide (R04037, EC 3.5.4.19). Catalysed by phosphoribosyl-ATP pyrophosphohydrolase / phosphoribosyl-AMP cyclohydrolase / histidinol dehydrogenase: ARB_00034.
Step 4: 5-(5-Phospho-D-ribosylaminoformimino)-1-(5-phosphoribosyl)-imidazole-4-carboxamide <=> N-(5'-Phospho-D-1'-ribulosylformimino)-5-amino-1-(5''-phospho-D-ribosyl)-4-imidazolecarboxamide (R04640, EC 5.3.1.16). Catalysed by phosphoribosylformimino-5-aminoimidazole carboxamide ribotide isomerase: ARB_04078.
Step 5: N-(5'-Phospho-D-1'-ribulosylformimino)-5-amino-1-(5''-phospho-D-ribosyl)-4-imidazolecarboxamide => D-erythro-1-(Imidazol-4-yl)glycerol 3-phosphate. N-(5'-Phospho-D-1'-ribulosylformimino)-5-amino-1-(5''-phospho-D-ribosyl)-4-imidazolecarboxamide + L-Glutamine <=> D-erythro-1-(Imidazol-4-yl)glycerol 3-phosphate + 1-(5'-Phosphoribosyl)-5-amino-4-imidazolecarboxamide + L-Glutamate (R04558, EC 4.3.2.10). Catalysed by imidazole glycerol-phosphate synthase: ARB_02630.
Step 6: D-erythro-1-(Imidazol-4-yl)glycerol 3-phosphate => 3-(Imidazol-4-yl)-2-oxopropyl phosphate. D-erythro-1-(Imidazol-4-yl)glycerol 3-phosphate <=> 3-(Imidazol-4-yl)-2-oxopropyl phosphate + H2O (R03457, EC 4.2.1.19). Catalysed by imidazoleglycerol-phosphate dehydratase: ARB_04064.
Step 7: 3-(Imidazol-4-yl)-2-oxopropyl phosphate => L-Histidinol phosphate. L-Histidinol phosphate + 2-Oxoglutarate <=> 3-(Imidazol-4-yl)-2-oxopropyl phosphate + L-Glutamate (R03243, EC 2.6.1.9). Catalysed by histidinol-phosphate aminotransferase: ARB_00076.
Step 8: L-Histidinol phosphate => L-Histidinol. L-Histidinol phosphate + H2O <=> L-Histidinol + Orthophosphate (R03013, EC 3.1.3.15). Catalysed by histidinol-phosphatase (PHP family): ARB_03552.
Step 9: L-Histidinol => L-Histidinal. L-Histidinol + NAD+ <=> L-Histidinal + NADH + H+ (R03012, EC 1.1.1.23). Catalysed by phosphoribosyl-ATP pyrophosphohydrolase / phosphoribosyl-AMP cyclohydrolase / histidinol dehydrogenase: ARB_00034.
Step 10: L-Histidinal => L-Histidine. L-Histidinal + H2O + NAD+ <=> L-Histidine + NADH + H+ (R01163, EC 1.1.1.23). Catalysed by phosphoribosyl-ATP pyrophosphohydrolase / phosphoribosyl-AMP cyclohydrolase / histidinol dehydrogenase: ARB_00034.

Shikimate pathway, phosphoenolpyruvate + erythrose-4P => chorismate (module M00022, complete in this genome)
Step 1: Phosphoenolpyruvate + D-Erythrose 4-phosphate => 2-Dehydro-3-deoxy-D-arabino-heptonate 7-phosphate. Phosphoenolpyruvate + D-Erythrose 4-phosphate + H2O <=> 2-Dehydro-3-deoxy-D-arabino-heptonate 7-phosphate + Orthophosphate (R01826, EC 2.5.1.54). Catalysed by 3-deoxy-7-phosphoheptulonate synthase: ARB_00082, ARB_05805, ARB_05917, ARB_07176.
Step 2: 2-Dehydro-3-deoxy-D-arabino-heptonate 7-phosphate => 3-Dehydroquinate. 2-Dehydro-3-deoxy-D-arabino-heptonate 7-phosphate <=> 3-Dehydroquinate + Orthophosphate (R03083, EC 4.2.3.4). Catalysed by pentafunctional AROM polypeptide: ARB_05227.
Step 3: 3-Dehydroquinate => 3-Dehydroshikimate. 3-Dehydroquinate <=> 3-Dehydroshikimate + H2O (R03084, EC 4.2.1.10). Catalysed by pentafunctional AROM polypeptide: ARB_05227.
Step 4: 3-Dehydroshikimate => Shikimate. Shikimate + NADP+ <=> 3-Dehydroshikimate + NADPH + H+ (R02413, EC 1.1.1.25). Catalysed by pentafunctional AROM polypeptide: ARB_05227.
Step 5: Shikimate => Shikimate 3-phosphate. ATP + Shikimate <=> ADP + Shikimate 3-phosphate (R02412, EC 2.7.1.71). Catalysed by pentafunctional AROM polypeptide: ARB_05227.
Step 6: Shikimate 3-phosphate => 5-O-(1-Carboxyvinyl)-3-phosphoshikimate. Phosphoenolpyruvate + Shikimate 3-phosphate <=> Orthophosphate + 5-O-(1-Carboxyvinyl)-3-phosphoshikimate (R03460, EC 2.5.1.19). Catalysed by pentafunctional AROM polypeptide: ARB_05227.
Step 7: 5-O-(1-Carboxyvinyl)-3-phosphoshikimate => Chorismate. 5-O-(1-Carboxyvinyl)-3-phosphoshikimate <=> Chorismate + Orthophosphate (R01714, EC 4.2.3.5). Catalysed by chorismate synthase: ARB_00177.

Lysine biosynthesis, AAA pathway, 2-oxoglutarate => 2-aminoadipate => lysine (module M00030, complete in this genome)
Step 1: 2-Oxoglutarate + Acetyl-CoA => (R)-2-Hydroxybutane-1,2,4-tricarboxylate. Acetyl-CoA + H2O + 2-Oxoglutarate <=> (R)-2-Hydroxybutane-1,2,4-tricarboxylate + CoA (R00271, EC 2.3.3.14). Catalysed by homocitrate synthase: ARB_01923.
Step 2: (R)-2-Hydroxybutane-1,2,4-tricarboxylate => (Z)-But-1-ene-1,2,4-tricarboxylate. (R)-2-Hydroxybutane-1,2,4-tricarboxylate <=> (Z)-But-1-ene-1,2,4-tricarboxylate + H2O (R03444, EC 4.2.1.-). Catalysed by homoaconitase: ARB_00016.
Step 3: (Z)-But-1-ene-1,2,4-tricarboxylate => Homoisocitrate. Homoisocitrate <=> (Z)-But-1-ene-1,2,4-tricarboxylate + H2O (R04371, EC 4.2.1.36). Catalysed by homoaconitate hydratase: ARB_04155.
Step 4: Homoisocitrate => 2-Oxoadipate. Homoisocitrate + NAD+ <=> 2-Oxoadipate + CO2 + NADH + H+ (R01934, EC 1.1.1.87). Catalysed by homoisocitrate dehydrogenase: ARB_06194.
Step 5: 2-Oxoadipate <=> L-2-Aminoadipate. L-2-Aminoadipate + 2-Oxoglutarate <=> 2-Oxoadipate + L-Glutamate (R01939, EC 2.6.1.39). Catalysed by aromatic amino acid aminotransferase I / 2-aminoadipate transaminase: ARB_01306.
Step 6: L-2-Aminoadipate => L-2-Aminoadipate adenylate. L-2-Aminoadipate + ATP <=> L-2-Aminoadipate adenylate + Diphosphate (R03098, EC 1.2.1.95). Catalysed by L-2-aminoadipate reductase: ARB_02279.
Step 7: L-2-Aminoadipate adenylate => alpha-Aminoadipoyl-S-acyl enzyme. L-2-Aminoadipate adenylate + Holo-Lys2 <=> alpha-Aminoadipoyl-S-acyl enzyme + AMP (R04863, EC 1.2.1.95). Catalysed by L-2-aminoadipate reductase: ARB_02279.
Step 8: alpha-Aminoadipoyl-S-acyl enzyme => L-2-Aminoadipate 6-semialdehyde. alpha-Aminoadipoyl-S-acyl enzyme + NADPH + H+ <=> L-2-Aminoadipate 6-semialdehyde + Holo-Lys2 + NADP+ (R04390, EC 1.2.1.95). Catalysed by L-2-aminoadipate reductase: ARB_02279.
Step 9: L-2-Aminoadipate 6-semialdehyde => N6-(L-1,3-Dicarboxypropyl)-L-lysine. N6-(L-1,3-Dicarboxypropyl)-L-lysine + NADP+ + H2O <=> L-Glutamate + L-2-Aminoadipate 6-semialdehyde + NADPH + H+ (R02315, EC 1.5.1.10). Catalysed by saccharopine dehydrogenase (NADP+, L-glutamate forming): ARB_02329.
Step 10: N6-(L-1,3-Dicarboxypropyl)-L-lysine => L-Lysine. N6-(L-1,3-Dicarboxypropyl)-L-lysine + NAD+ + H2O <=> L-Lysine + 2-Oxoglutarate + NADH + H+ (R00715, EC 1.5.1.7). Catalysed by saccharopine dehydrogenase (NAD+, L-lysine forming): ARB_05726.

Tryptophan biosynthesis, chorismate => tryptophan (module M00023, complete in this genome)
Step 1: Chorismate => Anthranilate. Chorismate + Ammonia <=> Anthranilate + Pyruvate + H2O (R00985, EC 4.1.3.27). Catalysed by anthranilate synthase component I: ARB_07471; anthranilate synthase / indole-3-glycerol phosphate synthase / phosphoribosylanthranilate isomerase: ARB_06687. Alternatively: Chorismate + L-Glutamine <=> Anthranilate + Pyruvate + L-Glutamate (R00986, EC 4.1.3.27). Catalysed by anthranilate synthase component I: ARB_07471; anthranilate synthase / indole-3-glycerol phosphate synthase / phosphoribosylanthranilate isomerase: ARB_06687.
Step 2: Anthranilate => N-(5-Phospho-D-ribosyl)anthranilate. N-(5-Phospho-D-ribosyl)anthranilate + Diphosphate <=> Anthranilate + 5-Phospho-alpha-D-ribose 1-diphosphate (R01073, EC 2.4.2.18). Catalysed by anthranilate phosphoribosyltransferase: ARB_00413.
Step 3: N-(5-Phospho-D-ribosyl)anthranilate <=> 1-(2-Carboxyphenylamino)-1-deoxy-D-ribulose 5-phosphate (R03509, EC 5.3.1.24). Catalysed by anthranilate synthase / indole-3-glycerol phosphate synthase / phosphoribosylanthranilate isomerase: ARB_06687.
Step 4: 1-(2-Carboxyphenylamino)-1-deoxy-D-ribulose 5-phosphate => Indoleglycerol phosphate. 1-(2-Carboxyphenylamino)-1-deoxy-D-ribulose 5-phosphate <=> Indoleglycerol phosphate + CO2 + H2O (R03508, EC 4.1.1.48). Catalysed by anthranilate synthase / indole-3-glycerol phosphate synthase / phosphoribosylanthranilate isomerase: ARB_06687.
Step 5: Indoleglycerol phosphate => L-Tryptophan. L-Serine + Indoleglycerol phosphate <=> L-Tryptophan + D-Glyceraldehyde 3-phosphate + H2O (R02722, EC 4.2.1.20). Catalysed by tryptophan synthase: ARB_04804.

Ornithine biosynthesis, glutamate => ornithine (module M00028, complete in this genome)
Step 1: L-Glutamate => N-Acetyl-L-glutamate. Acetyl-CoA + L-Glutamate <=> CoA + N-Acetyl-L-glutamate (R00259, EC 2.3.1.1). Catalysed by amino-acid N-acetyltransferase: ARB_01129; glutamate N-acetyltransferase / amino-acid N-acetyltransferase: ARB_06747.
Step 2: N-Acetyl-L-glutamate => N-Acetyl-L-glutamate 5-phosphate. ATP + N-Acetyl-L-glutamate <=> ADP + N-Acetyl-L-glutamate 5-phosphate (R02649, EC 2.7.2.8). Catalysed by N-acetyl-gamma-glutamyl-phosphate reductase / acetylglutamate kinase: ARB_07651.
Step 3: N-Acetyl-L-glutamate 5-phosphate => N-Acetyl-L-glutamate 5-semialdehyde. N-Acetyl-L-glutamate 5-semialdehyde + Orthophosphate + NADP+ <=> N-Acetyl-L-glutamate 5-phosphate + NADPH + H+ (R03443, EC 1.2.1.38). Catalysed by N-acetyl-gamma-glutamyl-phosphate reductase / acetylglutamate kinase: ARB_07651.
Step 4: N-Acetyl-L-glutamate 5-semialdehyde => N-Acetylornithine. N-Acetylornithine + 2-Oxoglutarate <=> N-Acetyl-L-glutamate 5-semialdehyde + L-Glutamate (R02283, EC 2.6.1.11). Catalysed by acetylornithine aminotransferase: ARB_04872.
Step 5: N-Acetylornithine => L-Ornithine. N-Acetylornithine + H2O <=> Acetate + L-Ornithine (R00669, EC 3.5.1.16). Catalysed by acetylornithine deacetylase: ARB_01041. Alternatively: N-Acetylornithine + L-Glutamate <=> L-Ornithine + N-Acetyl-L-glutamate (R02282, EC 2.3.1.35). Catalysed by glutamate N-acetyltransferase / amino-acid N-acetyltransferase: ARB_06747.

Glycolysis, core module involving three-carbon compounds (module M00002, complete in this genome)
Step 1: Glycerone phosphate <=> D-Glyceraldehyde 3-phosphate. D-Glyceraldehyde 3-phosphate <=> Glycerone phosphate (R01015, EC 5.3.1.1). Catalysed by triosephosphate isomerase (TIM): ARB_01423, ARB_03343.
Step 2: D-Glyceraldehyde 3-phosphate <=> 3-Phospho-D-glyceroyl phosphate. D-Glyceraldehyde 3-phosphate + Orthophosphate + NAD+ <=> 3-Phospho-D-glyceroyl phosphate + NADH + H+ (R01061, EC 1.2.1.12). Catalysed by glyceraldehyde 3-phosphate dehydrogenase (phosphorylating): ARB_00831.
Step 3: 3-Phospho-D-glyceroyl phosphate <=> 3-Phospho-D-glycerate. ATP + 3-Phospho-D-glycerate <=> ADP + 3-Phospho-D-glyceroyl phosphate (R01512, EC 2.7.2.3). Catalysed by phosphoglycerate kinase: ARB_03190.
Step 4: 3-Phospho-D-glycerate <=> 2-Phospho-D-glycerate. 2-Phospho-D-glycerate <=> 3-Phospho-D-glycerate (R01518, EC 5.4.2.12). Catalysed by 2,3-bisphosphoglycerate-independent phosphoglycerate mutase: ARB_01167.
Step 5: 2-Phospho-D-glycerate <=> Phosphoenolpyruvate. 2-Phospho-D-glycerate <=> Phosphoenolpyruvate + H2O (R00658, EC 4.2.1.11). Catalysed by enolase 1/2/3: ARB_01037.
Step 6: Phosphoenolpyruvate => Pyruvate. ATP + Pyruvate <=> ADP + Phosphoenolpyruvate (R00200, EC 2.7.1.40). Catalysed by pyruvate kinase: ARB_06196.

Pentose phosphate pathway, non-oxidative phase, fructose-6P => ribose-5P (module M00007, complete in this genome)
Step 1: D-Fructose 6-phosphate + D-Glyceraldehyde 3-phosphate <=> D-Erythrose 4-phosphate + D-Xylulose 5-phosphate (R01067, EC 2.2.1.1). Catalysed by transketolase: ARB_01764.
Step 2: D-Erythrose 4-phosphate + D-Fructose 6-phosphate <=> Sedoheptulose 7-phosphate + D-Glyceraldehyde 3-phosphate. Sedoheptulose 7-phosphate + D-Glyceraldehyde 3-phosphate <=> D-Erythrose 4-phosphate + D-Fructose 6-phosphate (R08575, EC 2.2.1.2). Catalysed by transaldolase: ARB_00774.
Step 3: Sedoheptulose 7-phosphate + D-Glyceraldehyde 3-phosphate <=> D-Ribose 5-phosphate + D-Xylulose 5-phosphate (R01641, EC 2.2.1.1). Catalysed by transketolase: ARB_01764.
Step 4: D-Xylulose 5-phosphate <=> D-Ribulose 5-phosphate. D-Ribulose 5-phosphate <=> D-Xylulose 5-phosphate (R01529, EC 5.1.3.1). Catalysed by ribulose-phosphate 3-epimerase: ARB_02377.
Step 5: D-Ribulose 5-phosphate <=> D-Ribose 5-phosphate. D-Ribose 5-phosphate <=> D-Ribulose 5-phosphate (R01056, EC 5.3.1.6). Catalysed by ribose 5-phosphate isomerase A: ARB_02758; ribose 5-phosphate isomerase B: ARB_01424.

Citrate cycle, first carbon oxidation, oxaloacetate => 2-oxoglutarate (module M00010, complete in this genome)
Step 1: Oxaloacetate + Acetyl-CoA => Citrate. Citrate + CoA <=> Acetyl-CoA + H2O + Oxaloacetate (R00351, EC 2.3.3.1, 2.3.3.5). Catalysed by citrate synthase: ARB_07076, ARB_07628.
Step 2: Citrate => Isocitrate. Citrate <=> cis-Aconitate + H2O (R01325, EC 4.2.1.3). Catalysed by aconitate hydratase: ARB_07441. Then: Isocitrate <=> cis-Aconitate + H2O (R01900, EC 4.2.1.3). Catalysed by aconitate hydratase: ARB_07441. Alternatively: Citrate <=> Isocitrate (R01324, EC 4.2.1.3). Catalysed by aconitate hydratase: ARB_07441.
Step 3: Isocitrate => 2-Oxoglutarate. Isocitrate + NADP+ <=> Oxalosuccinate + NADPH + H+ (R01899, EC 1.1.1.42). Catalysed by isocitrate dehydrogenase: ARB_04626. Then: Oxalosuccinate <=> 2-Oxoglutarate + CO2 (R00268, EC 1.1.1.42). Catalysed by isocitrate dehydrogenase: ARB_04626. Alternatively: Isocitrate + NADP+ <=> 2-Oxoglutarate + CO2 + NADPH + H+ (R00267, EC 1.1.1.42). Catalysed by isocitrate dehydrogenase: ARB_04626. Alternatively: Isocitrate + NAD+ <=> 2-Oxoglutarate + CO2 + NADH + H+ (R00709, EC 1.1.1.41). Catalysed by isocitrate dehydrogenase (NAD+): ARB_00979, ARB_06698.

Serine biosynthesis, glycerate-3P => serine (module M00020, complete in this genome)
Step 1: 3-Phospho-D-glycerate <=> 3-Phosphonooxypyruvate. 3-Phospho-D-glycerate + NAD+ <=> 3-Phosphonooxypyruvate + NADH + H+ (R01513, EC 1.1.1.95). Catalysed by D-3-phosphoglycerate dehydrogenase / 2-oxoglutarate reductase: ARB_00893, ARB_07891.
Step 2: 3-Phosphonooxypyruvate <=> O-Phospho-L-serine. O-Phospho-L-serine + 2-Oxoglutarate <=> 3-Phosphonooxypyruvate + L-Glutamate (R04173, EC 2.6.1.52). Catalysed by phosphoserine aminotransferase: ARB_04156.
Step 3: O-Phospho-L-serine => L-Serine. O-Phospho-L-serine + H2O <=> L-Serine + Orthophosphate (R00582, EC 3.1.3.3). Catalysed by phosphoserine phosphatase: ARB_07275.

Phenylalanine biosynthesis, chorismate => phenylpyruvate => phenylalanine (module M00024, complete in this genome)
Step 1: Chorismate <=> Prephenate (R01715, EC 5.4.99.5). Catalysed by chorismate mutase: ARB_02706.
Step 2: Prephenate => Phenylpyruvate. Prephenate <=> Phenylpyruvate + H2O + CO2 (R01373, EC 4.2.1.51). Catalysed by prephenate dehydratase: ARB_00875.
Step 3: Phenylpyruvate => L-Phenylalanine. L-Phenylalanine + 2-Oxoglutarate <=> Phenylpyruvate + L-Glutamate (R00694, EC 2.6.1.1, 2.6.1.5, 2.6.1.57, 2.6.1.9). Catalysed by histidinol-phosphate aminotransferase: ARB_00076; aromatic amino acid aminotransferase I / 2-aminoadipate transaminase: ARB_01306; aspartate aminotransferase, cytoplasmic: ARB_04957, ARB_05138; aspartate aminotransferase, mitochondrial: ARB_03740.

Tyrosine biosynthesis, chorismate => HPP => tyrosine (module M00025, complete in this genome)
Step 1: Chorismate => Prephenate. Reaction R01715 (ARB_02706), as in step 1 of module M00024.
Step 2: Prephenate => 3-(4-Hydroxyphenyl)pyruvate. Prephenate + NADP+ <=> 3-(4-Hydroxyphenyl)pyruvate + CO2 + NADPH + H+ (R01730, EC 1.3.1.13). Catalysed by prephenate dehydrogenase (NADP+): ARB_05782.
Step 3: 3-(4-Hydroxyphenyl)pyruvate => L-Tyrosine. L-Tyrosine + 2-Oxoglutarate <=> 3-(4-Hydroxyphenyl)pyruvate + L-Glutamate (R00734, EC 2.6.1.1, 2.6.1.5, 2.6.1.57, 2.6.1.9). Catalysed by histidinol-phosphate aminotransferase: ARB_00076; aromatic amino acid aminotransferase I / 2-aminoadipate transaminase: ARB_01306; aspartate aminotransferase, cytoplasmic: ARB_04957, ARB_05138; aspartate aminotransferase, mitochondrial: ARB_03740.

Proline biosynthesis, glutamate => proline (module M00015, complete in this genome)
Step 1: L-Glutamate => L-Glutamyl 5-phosphate. ATP + L-Glutamate <=> ADP + L-Glutamyl 5-phosphate (R00239, EC 2.7.2.11). Catalysed by glutamate 5-kinase: ARB_07684.
Step 2: L-Glutamyl 5-phosphate => L-Glutamate 5-semialdehyde. L-Glutamate 5-semialdehyde + Orthophosphate + NADP+ <=> L-Glutamyl 5-phosphate + NADPH + H+ (R03313, EC 1.2.1.41). Catalysed by glutamate-5-semialdehyde dehydrogenase: ARB_02639.
Step 3: L-Glutamate 5-semialdehyde => (S)-1-Pyrroline-5-carboxylate. L-Glutamate 5-semialdehyde <=> (S)-1-Pyrroline-5-carboxylate + H2O (R03314). Non-enzymatic.
Step 4: (S)-1-Pyrroline-5-carboxylate => L-Proline. L-Proline + NADP+ <=> (S)-1-Pyrroline-5-carboxylate + NADPH + H+ (R01251, EC 1.5.1.2). Catalysed by pyrroline-5-carboxylate reductase: ARB_00588.

Arginine biosynthesis, ornithine => arginine (module M00844, complete in this genome)
Step 1: Carbamoyl phosphate + L-Ornithine => L-Citrulline. Carbamoyl phosphate + L-Ornithine <=> Orthophosphate + L-Citrulline (R01398, EC 2.1.3.3). Catalysed by ornithine carbamoyltransferase: ARB_01597.
Step 2: L-Citrulline + L-Aspartate => N-(L-Arginino)succinate. ATP + L-Citrulline + L-Aspartate <=> AMP + Diphosphate + N-(L-Arginino)succinate (R01954, EC 6.3.4.5). Catalysed by argininosuccinate synthase: ARB_07735.
Step 3: N-(L-Arginino)succinate => L-Arginine + Fumarate. N-(L-Arginino)succinate <=> Fumarate + L-Arginine (R01086, EC 4.3.2.1). Catalysed by argininosuccinate lyase: ARB_01384.

Cysteine biosynthesis, homocysteine + serine => cysteine (module M00338, complete in this genome)
Step 1: L-Serine + L-Homocysteine => L-Cystathionine. L-Serine + L-Homocysteine <=> L-Cystathionine + H2O (R01290, EC 4.2.1.22). Catalysed by cystathionine beta-synthase: ARB_07681.
Step 2: L-Cystathionine => L-Cysteine. L-Cystathionine + H2O <=> L-Cysteine + Ammonia + 2-Oxobutanoate (R01001, EC 4.4.1.1). Catalysed by cystathionine gamma-lyase: ARB_06473.

Formaldehyde assimilation, ribulose monophosphate pathway (module M00345, partly present)
Step 1: D-Ribulose 5-phosphate + Formaldehyde <=> D-arabino-Hex-3-ulose 6-phosphate. Reaction R05338. No gene is listed for this step.
Step 2: D-arabino-Hex-3-ulose 6-phosphate <=> D-Fructose 6-phosphate. Reaction R05339. No gene is listed for this step.
Step 3: D-Fructose 6-phosphate <=> D-Fructose 1,6-bisphosphate. ATP + D-Fructose 6-phosphate <=> ADP + D-Fructose 1,6-bisphosphate (R00756, EC 2.7.1.11). Catalysed by 6-phosphofructokinase 1: ARB_05993.
Step 4: D-Fructose 1,6-bisphosphate <=> D-Glyceraldehyde 3-phosphate. D-Fructose 1,6-bisphosphate <=> Glycerone phosphate + D-Glyceraldehyde 3-phosphate (R01068, EC 4.1.2.13). Catalysed by fructose-bisphosphate aldolase, class II: ARB_02876, ARB_02934.

Further reactions
N-Acetyl-L-citrulline => L-Citrulline. N-Acetyl-L-citrulline + H2O <=> Acetate + L-Citrulline (R09107, EC 3.5.1.16). Catalysed by acetylornithine deacetylase: ARB_01041.
L-Threonine => 2-Oxobutanoate. L-Threonine <=> 2-Oxobutanoate + Ammonia (R00996, EC 4.3.1.19). Catalysed by threonine dehydratase: ARB_00219, ARB_00722, ARB_04907, ARB_05287; L-serine/L-threonine ammonia-lyase: ARB_01091.
L-Methionine => S-Adenosyl-L-methionine. Orthophosphate + Diphosphate + S-Adenosyl-L-methionine <=> ATP + L-Methionine + H2O (R00177, EC 2.5.1.6). Catalysed by S-adenosylmethionine synthetase: ARB_03162.
L-Arginine => L-Ornithine + Urea. L-Arginine + H2O <=> L-Ornithine + Urea (R00551, EC 3.5.3.1). Catalysed by arginase: ARB_02915.
O-Phospho-L-homoserine => L-Threonine. O-Phospho-L-homoserine + H2O <=> L-Threonine + Orthophosphate (R01466, EC 4.2.3.1). Catalysed by threonine synthase: ARB_03793.
D-erythro-3-Methylmalate => 2-Oxobutanoate. 2-Oxobutanoate + CO2 + NADH + H+ <=> D-erythro-3-Methylmalate + NAD+ (R00994, EC 1.1.1.85). Catalysed by 3-isopropylmalate dehydrogenase: ARB_02135.
L-Arogenate => L-Phenylalanine. L-Arogenate <=> L-Phenylalanine + H2O + CO2 (R00691, EC 4.2.1.51). Catalysed by prephenate dehydratase: ARB_00875.
O-Acetyl-L-serine + Hydrogen sulfide => L-Cysteine. O-Acetyl-L-serine + Hydrogen sulfide <=> L-Cysteine + Acetate (R00897, EC 2.5.1.47). Catalysed by cysteine synthase: ARB_00801, ARB_06565; O-acetylhomoserine/O-acetylserine sulfhydrylase: ARB_06737.
D-Ribose 5-phosphate => 5-Phospho-alpha-D-ribose 1-diphosphate. ATP + D-Ribose 5-phosphate <=> AMP + 5-Phospho-alpha-D-ribose 1-diphosphate (R01049, EC 2.7.6.1). Catalysed by ribose-phosphate pyrophosphokinase: ARB_00673, ARB_02057, ARB_02274.
Pyruvate => Oxaloacetate. ATP + Pyruvate + HCO3- <=> ADP + Orthophosphate + Oxaloacetate (R00344, EC 6.4.1.1). Catalysed by pyruvate carboxylase: ARB_01082.
3-Methyl-2-oxobutanoic acid => alpha-Isopropylmalate. alpha-Isopropylmalate + CoA <=> Acetyl-CoA + 3-Methyl-2-oxobutanoic acid + H2O (R01213, EC 2.3.3.13). Catalysed by 2-isopropylmalate synthase: ARB_01874.
alpha-Isopropylmalate => (2R,3S)-3-Isopropylmalate. (2R,3S)-3-Isopropylmalate <=> alpha-Isopropylmalate (R10170, EC 4.2.1.33). Catalysed by 3-isopropylmalate dehydratase: ARB_01330.
(2R,3S)-3-Isopropylmalate => 4-Methyl-2-oxopentanoate. (2R,3S)-3-Isopropylmalate + NAD+ <=> 4-Methyl-2-oxopentanoate + CO2 + NADH + H+ (R10052, EC 1.1.1.85). Catalysed by 3-isopropylmalate dehydrogenase: ARB_02135.
L-Aspartate <=> Oxaloacetate. L-Aspartate + 2-Oxoglutarate <=> Oxaloacetate + L-Glutamate (R00355, EC 2.6.1.1). Catalysed by aspartate aminotransferase, cytoplasmic: ARB_04957, ARB_05138; aspartate aminotransferase, mitochondrial: ARB_03740.
L-Aspartate => L-Asparagine. ATP + L-Aspartate + L-Glutamine + H2O <=> AMP + Diphosphate + L-Asparagine + L-Glutamate (R00578, EC 6.3.5.4). Catalysed by asparagine synthase (glutamine-hydrolysing): ARB_02687.
L-Glutamate => L-Glutamine. ATP + L-Glutamate + Ammonia <=> ADP + Orthophosphate + L-Glutamine (R00253, EC 6.3.1.2). Catalysed by glutamine synthetase: ARB_07657, ARB_07766.
L-Threonine <=> Glycine. L-Threonine <=> Glycine + Acetaldehyde (R00751, EC 4.1.2.48). Catalysed by threonine aldolase: ARB_02387.
Glycine <=> L-Serine. 5,10-Methylenetetrahydrofolate + Glycine + H2O <=> Tetrahydrofolate + L-Serine (R00945, EC 2.1.2.1). Catalysed by glycine hydroxymethyltransferase: ARB_01165, ARB_07697.
L-Serine => Pyruvate. L-Serine <=> Pyruvate + Ammonia (R00220, EC 4.3.1.17, 4.3.1.19). Catalysed by threonine dehydratase: ARB_00219, ARB_00722, ARB_04907, ARB_05287; L-serine/L-threonine ammonia-lyase: ARB_01091.
L-2-Aminoadipate => L-2-Aminoadipate 6-semialdehyde. L-2-Aminoadipate 6-semialdehyde + NADP+ + AMP + Diphosphate <=> L-2-Aminoadipate + NADPH + H+ + ATP (R11679, EC 1.2.1.95). Catalysed by L-2-aminoadipate reductase: ARB_02279.
2-Oxoglutarate <=> L-Glutamate. L-Alanine + 2-Oxoglutarate <=> Pyruvate + L-Glutamate (R00258, EC 2.6.1.2). Catalysed by alanine transaminase: ARB_02969.
(S)-1-Pyrroline-5-carboxylate => L-Proline. L-Proline + NAD+ <=> (S)-1-Pyrroline-5-carboxylate + NADH + H+ (R01248, EC 1.5.1.2). Catalysed by pyrroline-5-carboxylate reductase: ARB_00588.
O-Phospho-L-serine => L-Cysteine. O-Phospho-L-serine + Hydrogen sulfide <=> L-Cysteine + Orthophosphate (R07274, EC 2.5.1.47). Catalysed by cysteine synthase: ARB_00801, ARB_06565.
L-Histidinol => L-Histidine. L-Histidinol + 2 NAD+ + H2O <=> L-Histidine + 2 NADH + 2 H+ (R01158, EC 1.1.1.23). Catalysed by phosphoribosyl-ATP pyrophosphohydrolase / phosphoribosyl-AMP cyclohydrolase / histidinol dehydrogenase: ARB_00034.
L-Leucine <=> 4-Methyl-2-oxopentanoate. L-Leucine + 2-Oxoglutarate <=> 4-Methyl-2-oxopentanoate + L-Glutamate (R01090, EC 2.6.1.42). Catalysed by branched-chain amino acid aminotransferase: ARB_01483, ARB_02672, ARB_02756.

Other genes on the map
ARB_04215: hypothetical protein [K00264; EC 1.4.1.14]

Modules complete in this genome
Valine/isoleucine biosynthesis, pyruvate => valine / 2-oxobutanoate => isoleucine (M00019)
Serine biosynthesis, glycerate-3P => serine (M00020)
Shikimate pathway, phosphoenolpyruvate + erythrose-4P => chorismate (M00022)
Tryptophan biosynthesis, chorismate => tryptophan (M00023)
Phenylalanine biosynthesis, chorismate => phenylpyruvate => phenylalanine (M00024)
Tyrosine biosynthesis, chorismate => HPP => tyrosine (M00025)
Histidine biosynthesis, PRPP => histidine (M00026)
Ornithine biosynthesis, glutamate => ornithine (M00028)
Lysine biosynthesis, AAA pathway, 2-oxoglutarate => 2-aminoadipate => lysine (M00030)
Cysteine biosynthesis, homocysteine + serine => cysteine (M00338)
Citrate cycle, first carbon oxidation, oxaloacetate => 2-oxoglutarate (M00010)
Glycolysis, core module involving three-carbon compounds (M00002)
PRPP biosynthesis, ribose-5P => PRPP (M00005)
Lysine biosynthesis, 2-oxoglutarate => 2-oxoadipate (M00433)
Pentose phosphate pathway, non-oxidative phase, fructose-6P => ribose-5P (M00007)
Proline biosynthesis, glutamate => proline (M00015)
Methionine biosynthesis, aspartate => homoserine => methionine (M00017)
Threonine biosynthesis, aspartate => homoserine => threonine (M00018)
Isoleucine biosynthesis, threonine => 2-oxobutanoate => isoleucine (M00570)
Leucine biosynthesis, 2-oxoisovalerate => 2-oxoisocaproate (M00432)
Arginine biosynthesis, ornithine => arginine (M00844)
